1965603.0 (lanl/friendlyNets): Biotin metabolism
Organism: Blautia sp. An249
6 reactions and 3 genes.
The model file names no subsystems; reactions are grouped by the subsystem or pathway that their identifiers have in BiGG, VMH, KEGG or MetaCyc, so a group may be only a fragment of its pathway.

- BIOT + ATP → PPi + Biotinyl-5-AMP in the cytosol. Biotin:CoA ligase (AMP-forming) (EC 6.2.1.11, 6.3.4.10, 6.3.4.11), encoded by WP_087224691.1 or WP_087225617.1.
- Biotinyl-5-AMP + Apo-[carboxylase] ⇌ AMP + H+ + Holo-[carboxylase] in the cytosol. Biotinyl-5'-AMP:apo-[carboxylase] ligase (AMP-forming) (EC 6.3.4.10, 6.3.4.11, 6.3.4.15), encoded by WP_087225617.1.
- O-[S-(6-methoxycarbonylhexanoyl)pantetheine-4'-phosphoryl]-L-serine(1-) residue + H2O → 7-Hydroxy-7-oxoheptanoyl-[acyl-carrier protein] + Methanol in the cytosol. pimelyl-[acyl-carrier protein] methyl ester hydrolase (EC 3.1.1.85), no gene assigned.
- L-Alanine + H+ + 7-Hydroxy-7-oxoheptanoyl-[acyl-carrier protein] → CO2 + 8-Amino-7-oxononanoate + ACP in the cytosol. RXN-11484 (EC 2.3.1.47), no gene assigned.
- 8-Amino-7-oxononanoate + S-Adenosyl-L-methionine → 7-8-Diaminononanoate + S-Adenosyl-4-methylthio-2-oxobutanoate in the cytosol. S-Adenosyl-L-methionine:8-amino-7-oxononanoate aminotransferase (EC 2.6.1.62), no gene assigned.
- 7-8-Diaminononanoate + ATP + CO2 → Dethiobiotin + ADP + Phosphate + 3 H+ in the cytosol. 7,8-Diaminononanoate:carbon-dioxide cyclo-ligase (EC 6.3.3.3), encoded by WP_087224685.1.

Genes: WP_087225617.1, WP_087224691.1, WP_087224685.1